Pyrimidine catabolism in Blautia sp YL58
Subsystem of AGORA2 Blautia sp YL58, a genome-scale metabolic model of Blautia sp YL58, version 2.01. It holds 13 reactions and 8 genes.

1. DCMP Deaminase (DCMPDA), EC 3.5.4.12
   dCMP + H2O + H+ <-> dUMP + Ammonium  (cytosol)
   Genes: A4V09_RS13560
   Rhea 22927; KEGG R01663; MetaNetX MNXR97185

2. 5-Nucleotidase (dUMP) (NTD1), EC 3.1.3.5, 3.1.3.89
   dUMP + H2O -> Deoxyuridine + phosphate  (cytosol)
   Genes: A4V09_RS22850
   Rhea 29358; KEGG R02102; MetaNetX MNXR102028

3. Dihydropyrimidinase (5, 6-Dihydrouracil) (DHPM1), EC 3.5.2.2
   5,6-dihydrouracil + H2O -> N-carbamoyl-beta-alaninate + H+  (cytosol)
   Genes: A4V09_RS12620
   Rhea 16124; KEGG R02269; MetaNetX MNXR97432

4. Dihydropyrimidinase (Dihydrothymine) (DHPM2), EC 3.5.2.2
   5,6-dihydrothymine + H2O -> 3-Ureidoisobutyrate + H+  (cytosol)
   Genes: A4V09_RS12620
   MetaNetX MNXR97433

5. DUTP Diphosphatase (DUTPDP), EC 3.6.1.-, 3.6.1.23, 3.6.1.9
   dUTP + H2O -> dUMP + H+ + Diphosphate  (cytosol)
   Genes: A4V09_RS11795
   Rhea 10251; KEGG R02100; MetaNetX MNXR97822

6. 5-Nucleotidase (dCMP) (NTD3), EC 3.1.3.5, 3.1.3.89
   dCMP + H2O -> Deoxycytidine + phosphate  (cytosol)
   Genes: A4V09_RS22850
   Rhea 29366; KEGG R01664; MetaNetX MNXR102033

7. Deoxycytidine Deaminase (DCYTD), EC 3.5.4.5
   Deoxycytidine + H2O + H+ -> Deoxyuridine + Ammonium  (cytosol)
   Genes: A4V09_RS10260
   Rhea 13436; KEGG R02485; MetaNetX MNXR97207

8. 5-Nucleotidase (CMP) (NTD4), EC 3.1.3.5, 3.1.3.91
   CMP + H2O -> Cytidine + phosphate  (cytosol)
   Genes: A4V09_RS22850
   Rhea 29370; KEGG R00511; MetaNetX MNXR102034

9. Cytidine Deaminase (CYTD), EC 3.5.4.5
   Cytidine + H2O + H+ -> Ammonium + Uridine  (cytosol)
   Genes: A4V09_RS10260
   Rhea 16072; KEGG R01878; MetaNetX MNXR97039

10. Pyrimidine-Nucleoside Phosphorylase (Uracil) (PYNP2r), EC 2.4.2.2, 2.4.2.3
   phosphate + Uridine <-> alpha-D-Ribose 1-phosphate + uracil  (cytosol)
   Genes: A4V09_RS10265 or A4V09_RS11790
   Rhea 24391; KEGG R01876; MetaNetX MNXR103377

11. 5-Nucleotidase (dTMP) (NTD5), EC 3.1.3.35, 3.1.3.5, 3.1.3.89
   dTMP + H2O -> phosphate + Thymidine  (cytosol)
   Genes: A4V09_RS22850
   Rhea 11083; KEGG R01569; MetaNetX MNXR102035

12. P1,P4-Bis(5-nucleosyl)-tetraphosphate nucleotidohydrolase (UP4GH), EC 3.6.1.17
   H2O + P1,P4-Bis(5-uridyl) tetraphosphate; UppppU <-> 2 H+ + UMP + UTP  (cytosol)
   Genes: A4V09_RS21880
   MetaNetX MNXR73713

13. 5-Nucleotidase (UMP) (NTD2), EC 3.1.3.5
   H2O + UMP -> phosphate + Uridine  (cytosol)
   Genes: A4V09_RS22850
   Rhea 29362; KEGG R00963; MetaNetX MNXR102032